Carbon fixation in photosynthetic organisms in Bacillus cereus (strain Q1)
Subsystem of Path2Models BMID000000140818, a genome-scale metabolic model of Bacillus cereus (strain Q1). It holds 20 reactions and 40 genes.
The model assigns no subsystems; reactions are grouped by the KEGG pathway of their KEGG reaction, so a group may be only a fragment of its pathway. Arrows are two-way because the pipeline did not curate directions.

1. D-fructose-1,6-bisphosphate D-glyceraldehyde-3-phosphate-lyase (glycerone-phosphate-forming) (MNXR2184_i), EC 4.1.2.13
   D-fructofuranose 1,6-bisphosphate(4-) ⇌ D-glyceraldehyde 3-phosphate + glycerone phosphate  (intracellular)
   Genes: BCQ_5176 or MetaCyc_GJ7M_2790_MONOMER or MetaCyc_GJ7M_5163_MONOMER
   KEGG R01068, R01070

2. D-glyceraldehyde-3-phosphate:NAD+ oxidoreductase (phosphorylating) (MNXR2549_i), EC 1.2.1.12, 1.2.1.13, 1.2.1.59
   H(+) + NADH(2-) + 3-phosphonato-D-glyceroyl phosphate(4-) ⇌ D-glyceraldehyde 3-phosphate + NAD(+) + phosphate  (intracellular)
   Genes: BCQ_4386 or BCQ_4944
   KEGG R01061

3. D-glyceraldehyde-3-phosphate aldose-ketose-isomerase (MNXR5115_i), EC 5.3.1.1
   glycerone phosphate ⇌ D-glyceraldehyde 3-phosphate  (intracellular)
   Genes: BCQ_4942 or MetaCyc_GJ7M_4929_MONOMER
   KEGG R01015

4. Sedoheptulose-7-phosphate:D-glyceraldehyde-3-phosphate glycolaldehyde transferase (MNXR56324_i), EC 2.2.1.1
   sedoheptulose 7-phosphate(2-) + D-glyceraldehyde 3-phosphate ⇌ D-xylulose 5-phosphate(2-) + D-ribose 5-phosphate  (intracellular)
   Genes: BCQ_3187 or BCQ_3486 or MetaCyc_GJ7M_3174_MONOMER or MetaCyc_GJ7M_3473_MONOMER
   KEGG R01641

5. D-ribose-5-phosphate aldose-ketose-isomerase (MNXR55894_i), EC 5.3.1.20, 5.3.1.6
   D-ribulose 5-phosphate(2-) ⇌ D-ribose 5-phosphate  (intracellular)
   Genes: BCQ_2634 or BCQ_5158 or MetaCyc_GJ7M_2621_MONOMER or MetaCyc_GJ7M_5145_MONOMER
   KEGG R01056

6. D-Ribulose-5-phosphate 3-epimerase (MNXR4653_i), EC 5.1.3.1
   D-xylulose 5-phosphate(2-) ⇌ D-ribulose 5-phosphate(2-)  (intracellular)
   Genes: BCQ_3645 or MetaCyc_GJ7M_3633_MONOMER
   KEGG R01529

7. D-Fructose 6-phosphate:D-glyceraldehyde-3-phosphate glycolaldehyde transferase (MNXR35646_i), EC 2.2.1.1
   D-xylulose 5-phosphate(2-) + D-erythrose 4-phosphate(2-) ⇌ D-glyceraldehyde 3-phosphate + beta-D-fructofuranose 6-phosphate(2-)  (intracellular)
   Genes: BCQ_3187 or BCQ_3486 or MetaCyc_GJ7M_3174_MONOMER or MetaCyc_GJ7M_3473_MONOMER
   KEGG R01067, R01830

8. D-glyceraldehyde-3-phosphate:NADP+ oxidoreductase (phosphorylating) (MNXR2550_i), EC 1.2.1.13, 1.2.1.59
   H(+) + 3-phosphonato-D-glyceroyl phosphate(4-) + NADPH ⇌ NADP(+) + D-glyceraldehyde 3-phosphate + phosphate  (intracellular)
   Genes: BCQ_4386 or BCQ_4944 or MetaCyc_GJ7M_4374_MONOMER or MetaCyc_GJ7M_4931_MONOMER
   KEGG R01063

9. D-Xylulose 5-phosphate D-glyceraldehyde-3-phosphate-lyase (adding phosphate; acetyl-phosphate-forming) (MNXR5894_i), EC 4.1.2.22, 4.1.2.9
   H2O + acetyl phosphate(2-) + D-glyceraldehyde 3-phosphate ⇌ D-xylulose 5-phosphate(2-) + phosphate  (intracellular)
   KEGG R01621

10. (S)-malate:NADP+ oxidoreductase (MNXR3468_i), EC 1.1.1.299, 1.1.1.82
   H(+) + oxaloacetate + NADPH ⇌ NADP(+) + (S)-malate  (intracellular)
   Genes: BCQ_4396 or MetaCyc_GJ7M_1800_MONOMER or MetaCyc_GJ7M_4384_MONOMER
   KEGG R00343

11. (S)-malate:NAD+ oxidoreductase (MNXR3464_i), EC 1.1.1.299, 1.1.1.37, 1.1.1.38
   H(+) + NADH(2-) + oxaloacetate ⇌ NAD(+) + (S)-malate  (intracellular)
   Genes: BCQ_4396
   KEGG R00342

12. (S)-malate:NAD+ oxidoreductase (decarboxylating) (MNXR3470_i), EC 1.1.1.38, 1.1.1.39, 1.1.1.40, 4.1.1.3
   NAD(+) + (S)-malate ⇌ NADH(2-) + CO(2) + pyruvate  (intracellular)
   Genes: BCQ_0645 or BCQ_1813 or BCQ_4407 or MetaCyc_GJ7M_633_MONOMER or MetaCyc_GJ7M_1800_MONOMER or MetaCyc_GJ7M_4384_MONOMER
   KEGG R00214

13. ATP:oxaloacetate carboxy-lyase (transphosphorylating;phosphoenolpyruvate-forming) (MNXR4383_i), EC 4.1.1.49
   CO(2) + ADP + phosphoenolpyruvate ⇌ ATP + oxaloacetate  (intracellular)
   Genes: BCQ_4583 or MetaCyc_GJ7M_4571_MONOMER
   KEGG R00341

14. L-Aspartate:2-oxoglutarate aminotransferase (MNXR32641_i), EC 2.6.1.1
   oxaloacetate + L-glutamate ⇌ 2-oxoglutarate + L-aspartate(1-)  (intracellular)
   Genes: BCQ_1614 or MetaCyc_GJ7M_1601_MONOMER or MetaCyc_GJ7M_2721_MONOMER
   KEGG R00355

15. L-Alanine:2-oxoglutarate aminotransferase (MNXR32635_i), EC 2.6.1.2
   pyruvate + L-glutamate ⇌ 2-oxoglutarate + L-alanine zwitterion  (intracellular)
   Genes: BCQ_0658 or BCQ_4431 or BCQ_1614
   KEGG R00258

16. phosphate:oxaloacetate carboxy-lyase (adding phosphate;phosphoenolpyruvate-forming) (MNXR4381_i), EC 4.1.1.31
   H(+) + oxaloacetate + phosphate ⇌ CO(2) + H2O + phosphoenolpyruvate  (intracellular)
   Genes: BCQ_4583
   KEGG R00345

17. (S)-Malate:NADP+ oxidoreductase(oxaloacetate-decarboxylating) (MNXR3471_i), EC 1.1.1.38, 1.1.1.39, 1.1.1.40, 4.1.1.3
   CO(2) + pyruvate + NADPH ⇌ NADP(+) + (S)-malate  (intracellular)
   Genes: MetaCyc_GJ7M_633_MONOMER or MetaCyc_GJ7M_1800_MONOMER or MetaCyc_GJ7M_4384_MONOMER
   KEGG R00216

18. D-Fructose-1,6-bisphosphate 1-phosphohydrolase (MNXR39683_i), EC 3.1.3.11
   H2O + D-fructofuranose 1,6-bisphosphate(4-) ⇌ beta-D-fructofuranose 6-phosphate(2-) + phosphate  (intracellular)
   Genes: BCQ_4780 or BCQ_5173 or BCQ_4403 or MetaCyc_GJ7M_4767_MONOMER or MetaCyc_GJ7M_5160_MONOMER
   KEGG R00762, R04780

19. Sedoheptulose 1,7-bisphosphate D-glyceraldehyde-3-phosphate-lyase (MNXR2186_i), EC 4.1.2.-, 4.1.2.13
   D-erythrose 4-phosphate(2-) + glycerone phosphate ⇌ sedoheptulose 1,7-bisphosphate(4-)  (intracellular)
   Genes: BCQ_5176
   KEGG R01829

20. ATP:3-phospho-D-glycerate 1-phosphotransferase (MNXR4189_i), EC 2.7.2.3
   3-phosphonato-D-glyceroyl phosphate(4-) + ADP ⇌ 3-phospho-D-glycerate + ATP  (intracellular)
   Genes: BCQ_4943 or MetaCyc_GJ7M_4930_MONOMER
   KEGG R01512

Genes: BCQ_5176, MetaCyc_GJ7M_2790_MONOMER, MetaCyc_GJ7M_5163_MONOMER, BCQ_4386, BCQ_4944, BCQ_4942, MetaCyc_GJ7M_4929_MONOMER, BCQ_4780, BCQ_5173, BCQ_4403, MetaCyc_GJ7M_4767_MONOMER, MetaCyc_GJ7M_5160_MONOMER, BCQ_4943, MetaCyc_GJ7M_4930_MONOMER, BCQ_4583, MetaCyc_GJ7M_4571_MONOMER, BCQ_4396, BCQ_3187, BCQ_3486, MetaCyc_GJ7M_3174_MONOMER, MetaCyc_GJ7M_3473_MONOMER, BCQ_2634, BCQ_5158, MetaCyc_GJ7M_2621_MONOMER, MetaCyc_GJ7M_5145_MONOMER, BCQ_3645, MetaCyc_GJ7M_3633_MONOMER, BCQ_1614, MetaCyc_GJ7M_1601_MONOMER, MetaCyc_GJ7M_2721_MONOMER, BCQ_0645, BCQ_1813, BCQ_4407, MetaCyc_GJ7M_633_MONOMER, MetaCyc_GJ7M_1800_MONOMER, MetaCyc_GJ7M_4384_MONOMER, MetaCyc_GJ7M_4374_MONOMER, MetaCyc_GJ7M_4931_MONOMER, BCQ_0658, BCQ_4431